One subsystem of Model Exported from COBRA Toolbox (emilpaulitz/PCM), a genome-scale metabolic model of an organism or community that the file does not name: 4 reactions.

1. deamido-NAD+:L-glutamine amido-ligase (AMP-forming), EC 6.3.5.1
   H2O, water + Adenosine 5-triphosphate + Glutamine + Deamino-NAD+ + 0.44804 prot_standard => Adenosine 5-monophosphate + Diphosphate, Pyrophosphate + Glutamate + H+, proton + NAD+  (chloroplast)
   Note: Evidence and GPR from Uniprot or BRENDA

2. nicotinamide amidohydrolase, EC 3.5.1.19
   H2O, water + H+, proton + Nicotinamide + 0.44804 prot_standard => Nicotinate + Ammonia  (chloroplast)
   Note: Evidence and GPR from Uniprot or BRENDA

3. 5-phospho-alpha-D-ribose 1-diphosphate:nicotinate ligase (ADP, diphosphate-forming), EC 6.3.4.21
   H2O, water + Adenosine 5-triphosphate + Nicotinate + 5-Phosphoribosyl 1-pyrophosphate + 0.44804 prot_standard => Adenosine 5-diphosphate + Orthophosphate + Diphosphate, Pyrophosphate + H+, proton + Nicotinic acid ribonucleotide  (chloroplast)
   Note: Evidence and GPR from Uniprot or BRENDA

4. ATP:nicotinamide-nucleotide adenylyltransferase, EC 2.7.7.1, 2.7.7.18
   Adenosine 5-triphosphate + H+, proton + Nicotinic acid ribonucleotide + 0.44804 prot_standard => Diphosphate, Pyrophosphate + Deamino-NAD+  (chloroplast)
   Note: Evidence and GPR from Uniprot or BRENDA

Subsystem: MetaCyc:NAD salvage pathway V (PNC V cycle)